One subsystem of P1_F12 (Mvgnu/glyclact), a genome-scale metabolic model of an organism or community that the file does not name: 31 reactions and 21 genes.
The model file names no subsystems; reactions are grouped by the subsystem or pathway that their identifiers have in BiGG, VMH, KEGG or MetaCyc, so a group may be only a fragment of its pathway.

reaction | equation | compartment | EC | gene rule | PMID
Acireductone dioxygenase | 1,2-Dihydroxy-5-(methylthio)pent-1-en-3-one + O2 -> 4-Methylthio-2-oxobutanoate + Formate + H+ | cytosol | 1.13.11.54 | - | -
Methionine transaminase | 4-Methylthio-2-oxobutanoate + L-Glutamate <-> 2-Oxoglutarate + H+ + L-Methionine | cytosol | 2.6.1.5, 2.6.1.57 | BPNFEDHH_01337 | -
Methionine adenosyltransferase | ATP + H2O + L-Methionine -> S-Adenosyl-L-methionine + Phosphate + Diphosphate | cytosol | 2.5.1.6 | BPNFEDHH_01831 | -
Cytosine 5 methyltransferase | S-Adenosyl-L-methionine + Cytosine <-> 5-Methylcytosine + S-Adenosyl-L-homocysteine + H+ | cytosol | 2.1.1.37 | - | -
S-adenosylhomocysteine nucleosidase | S-Adenosyl-L-homocysteine + H2O -> Adenine + S-Ribosyl-L-homocysteine | cytosol | 3.2.2.9 | BPNFEDHH_00307 | -
S-ribosylhomocysteine cleavage enzyme | S-Ribosyl-L-homocysteine -> 4,5-dihydroxy-2,3-pentanedione + L-Homocysteine | cytosol | 4.4.1.21 | BPNFEDHH_01895 | -
Autoinducer-2 kinase | ATP + 4,5-dihydroxy-2,3-pentanedione -> ADP + (4S)-4-hydroxy-5-phosphonooxypentane-2,3-dione + H+ | cytosol | - | - | -
Phospho-AI-2 isomerase | (4S)-4-hydroxy-5-phosphonooxypentane-2,3-dione -> 3-hydroxy-5-phosphonooxypentane-2,4-dione | cytosol | - | - | -
3-hydroxy-2,4-pentadione 5-phosphate thiolase | CoA + 3-hydroxy-5-phosphonooxypentane-2,4-dione -> Acetyl-CoA + Dihydroxyacetone phosphate | cytosol | - | - | -
Homoserine O trans acetylase | Acetyl-CoA + L-Homoserine -> O Acetyl L homoserine + CoA | cytosol | 2.3.1.31 | BPNFEDHH_01892 or BPNFEDHH_01899 | -
O acetylhomoserine  thiol  lyase | O Acetyl L homoserine + Hydrogen sulfide -> Acetate + H+ + L-Homocysteine | cytosol | 2.5.1.49 | BPNFEDHH_00711 or BPNFEDHH_00738 or BPNFEDHH_01892 | -
Metb1 (rev) | O Acetyl L homoserine + L-Cysteine <-> Acetate + L-Cystathionine + H+ | cytosol | 2.5.1.48 | BPNFEDHH_00738 or BPNFEDHH_01898 | -
Cystathionine g lyase | L-Cystathionine + H2O -> 2-Oxobutanoate + L-Cysteine + Ammonium | cytosol | 4.4.1.1 | BPNFEDHH_00711 or BPNFEDHH_00738 | -
O-succinylhomoserine lyase (L-cysteine) | L-Cysteine + O-Succinyl-L-homoserine -> L-Cystathionine + H+ + Succinate | cytosol | 2.5.1.48 | BPNFEDHH_00711 or BPNFEDHH_00738 or BPNFEDHH_01898 | -
Cystathionine b-lyase | L-Cystathionine + H2O -> L-Homocysteine + Ammonium + Pyruvate | cytosol | 4.4.1.8 | BPNFEDHH_00738 or BPNFEDHH_01897 | -
Adenosylhomocysteinase | S-Adenosyl-L-homocysteine + H2O <-> Adenosine + L-Homocysteine | cytosol | 3.3.1.1 | - | -
Cystathionine beta synthase | L-Homocysteine + L-Serine -> L-Cystathionine + H2O | cytosol | 4.2.1.22 | BPNFEDHH_00737 | -
Homocysteine S-methyltransferase | S-Adenosyl-L-methionine + L-Homocysteine -> S-Adenosyl-L-homocysteine + H+ + L-Methionine | cytosol | 2.1.1.10 | BPNFEDHH_01004 or BPNFEDHH_01885 | -
Methionine g lyase | H2O + L-Methionine -> 2-Oxobutanoate + Methanethiol + Ammonium | cytosol | 4.4.1.11 | BPNFEDHH_00738 | -
Methionine oxidation (spontaneous) | Hydrogen peroxide + L-Methionine -> H2O + L-Methionine Sulfoxide | cytosol | - | none (spontaneous) | -
L-methionine-S-oxide reductase | L-Methionine Sulfoxide + Reduced thioredoxin -> H2O + L-Methionine + Oxidized thioredoxin | cytosol | 1.8.4.13, 1.8.4.14 | BPNFEDHH_00500 or BPNFEDHH_00980 or BPNFEDHH_01023 or BPNFEDHH_01901 or (BPNFEDHH_00500 and BPNFEDHH_01901) | -
Methionine oxidation 2 (spontaneous) | Hydrogen peroxide + L-Methionine -> H2O + L-methionine-R-sulfoxide | cytosol | - | none (spontaneous) | -
L-methionine-R-sulfoxide reductase | L-methionine-R-sulfoxide + Reduced thioredoxin -> H2O + L-Methionine + Oxidized thioredoxin | cytosol | 1.8.4.14 | BPNFEDHH_00500 or BPNFEDHH_01023 or BPNFEDHH_01901 or (BPNFEDHH_00500 and BPNFEDHH_01901) | -
MS_1 | L-Homocysteine + 5 Methyltetrahydropteroyltri L glutamate C25H36N8O12 <-> Tetrahydropteroyltri L glutamate C24H34N8O12 + L-Methionine | cytosol | - | BPNFEDHH_00389 | -
Homocysteine Methyltransferase | L-Homocysteine + S-Methyl-L-methionine -> H+ + 2 L-Methionine | cytosol | 2.1.1.10 | BPNFEDHH_01885 | -
Methionine synthase | 5-Methyltetrahydrofolate + L-Homocysteine -> H+ + L-Methionine + 5,6,7,8-Tetrahydrofolate | cytosol | 2.1.1.13 | BPNFEDHH_01887 or BPNFEDHH_01894 or BPNFEDHH_01896 | -
5 methyltetrahydropteroyltriglutamate homocysteine S methyltransferase | L-Homocysteine + 5 Methyltetrahydropteroyltri L glutamate C25H36N8O12 -> Tetrahydropteroyltri L glutamate C24H34N8O12 + L-Methionine | cytosol | 2.1.1.14 | BPNFEDHH_01887 or BPNFEDHH_01896 | -
O succinylhomoserine lyase  H2S | Hydrogen sulfide + O-Succinyl-L-homoserine <-> L-Homocysteine + Succinate + H+ | cytosol | 2.5.1.-, 2.5.1.48 | BPNFEDHH_00711 or BPNFEDHH_01898 | -
O-succinylhomoserine lyase (H2S) | Hydrogen sulfide + O-Succinyl-L-homoserine <-> H+ + L-Homocysteine + Succinate | cytosol | 2.5.1.-, 2.5.1.48 | BPNFEDHH_00738 or BPNFEDHH_01892 | -
Homoserine O-succinyltransferase | L-Homoserine + Succinyl-CoA -> CoA + O-Succinyl-L-homoserine | cytosol | 2.3.1.46 | BPNFEDHH_01899 | -
O succinylhomoserine lyase  elimination   reversible | H2O + O-Succinyl-L-homoserine -> 2-Oxobutanoate + H+ + Ammonium + Succinate | cytosol | 2.5.1.48, 4.2.99.9 | BPNFEDHH_00738 or BPNFEDHH_01898 | -

Subsystem: Methionine Metabolism